Parageobacillus thermoglucosidasius NCIMB 11955 genome-scale model (HaijiaoShi/BIM): 00053 - Ascorbate and aldarate metabolism
Organism: Parageobacillus thermoglucosidasius
7 reactions and 11 genes.

reaction | equation | compartment | EC | gene rule | PMID
UDP-glucose:NAD+ 6-oxidoreductase | Water + UDP-glucose + 2 NAD+ -> UDP-glucuronate + 2 NADH + 3 H+ | cytosol | 1.1.1.22 | G_RTMO02018 or G_RTMO00301 | -
Acetaldehyde:NAD+ oxidoreductase | Water + NAD+ + Acetaldehyde -> Acetate + NADH + 2 H+ | cytosol | 1.2.1.3 | G_RTMO02613 or G_RTMO03923 or G_RTMO02577 or G_RTMO02625 or G_RTMO03151 or G_RTMO00551 or G_RTMO01884 | -
D-Glyceraldehyde:NAD+ oxidoreductase | Water + NAD+ + D-Glyceraldehyde <-> D-Glycerate + NADH + 2 H+ | cytosol | 1.2.1.3 | G_RTMO02625 or G_RTMO02613 or G_RTMO01884 or G_RTMO03151 or G_RTMO00551 or G_RTMO03923 or G_RTMO02577 | -
4-Aminobutyraldehyde:NAD+ oxidoreductase | Water + 4-Aminobutanal + NADP+ -> 4-Aminobutanoate + NADPH + 2 H+ | cytosol | 1.2.1.3 | G_RTMO03923 or G_RTMO02577 or G_RTMO02613 or G_RTMO03151 or G_RTMO02625 or G_RTMO01884 or G_RTMO00551 | -
(S)-Methylmalonate semialdehyde:NAD+ oxidoreductase | Water + (S)-Methylmalonate semialdehyde + NAD+ -> Methylmalonate + NADH + H+ | cytosol | 1.2.1.3 | G_RTMO03151 or G_RTMO00551 or G_RTMO03923 or G_RTMO02577 or G_RTMO02625 or G_RTMO02613 or G_RTMO01884 | -
L-ribulose-5-phosphate 4-epimerase | L-Ribulose 5-phosphate <-> D-Xylulose 5-phosphate | cytosol | 5.1.3.4 | G_RTMO02157 | -
UDP-sugar pyrophosphorylase | UTP + beta-L-Arabinose 1-phosphate -> Pyrophosphate + UDP-L-arabinose | cytosol | 2.7.7.64 | G_RTMO06067 | -

Genes: G_RTMO02018, G_RTMO00301, G_RTMO02613, G_RTMO03923, G_RTMO02577, G_RTMO02625, G_RTMO03151, G_RTMO00551, G_RTMO01884, G_RTMO02157, G_RTMO06067